Pathway: Lysine biosynthesis - Aeromonas sp. 1805
KEGG pathway aerz00300
Organism: Aeromonas sp. 1805 (Prokaryotes > Bacteria > other Gammaproteobacteria > Aeromonas)
Derived from the reference map by orthology, which does not show that the pathway is active here.
Class: Metabolism > Amino acid metabolism

## Lysine biosynthesis, succinyl-DAP pathway, aspartate => lysine (module M00016, complete in this genome)
1. L-Aspartate => 4-Phospho-L-aspartate. ATP + L-Aspartate <=> ADP + 4-Phospho-L-aspartate (R00480, EC 2.7.2.4). Catalysed by aspartate kinase: E5E96_04075, lysC (E5E96_20580); bifunctional aspartokinase / homoserine dehydrogenase 1: thrA (E5E96_00580); bifunctional aspartokinase / homoserine dehydrogenase 2: E5E96_10225.
2. 4-Phospho-L-aspartate => L-Aspartate 4-semialdehyde. L-Aspartate 4-semialdehyde + Orthophosphate + NADP+ <=> 4-Phospho-L-aspartate + NADPH + H+ (R02291, EC 1.2.1.11). Catalysed by aspartate-semialdehyde dehydrogenase: asd (E5E96_17425), E5E96_21670.
3. L-Aspartate 4-semialdehyde => (2S,4S)-4-Hydroxy-2,3,4,5-tetrahydrodipicolinate. L-Aspartate 4-semialdehyde + Pyruvate <=> (2S,4S)-4-Hydroxy-2,3,4,5-tetrahydrodipicolinate + H2O (R10147, EC 4.3.3.7). Catalysed by 4-hydroxy-tetrahydrodipicolinate synthase: E5E96_04510, dapA (E5E96_11830).
4. (2S,4S)-4-Hydroxy-2,3,4,5-tetrahydrodipicolinate => 2,3,4,5-Tetrahydrodipicolinate. 2,3,4,5-Tetrahydrodipicolinate + NAD+ + H2O <=> (2S,4S)-4-Hydroxy-2,3,4,5-tetrahydrodipicolinate + NADH + H+ (R04198, EC 1.17.1.8). Catalysed by 4-hydroxy-tetrahydrodipicolinate reductase: dapB (E5E96_21895). Alternatively: 2,3,4,5-Tetrahydrodipicolinate + NADP+ + H2O <=> (2S,4S)-4-Hydroxy-2,3,4,5-tetrahydrodipicolinate + NADPH + H+ (R04199, EC 1.17.1.8). Catalysed by 4-hydroxy-tetrahydrodipicolinate reductase: dapB.
5. 2,3,4,5-Tetrahydrodipicolinate => N-Succinyl-2-L-amino-6-oxoheptanedioate. Succinyl-CoA + 2,3,4,5-Tetrahydrodipicolinate + H2O <=> CoA + N-Succinyl-2-L-amino-6-oxoheptanedioate (R04365, EC 2.3.1.117). Catalysed by 2,3,4,5-tetrahydropyridine-2,6-dicarboxylate N-succinyltransferase: dapD (E5E96_13395).
6. N-Succinyl-2-L-amino-6-oxoheptanedioate <=> N-Succinyl-LL-2,6-diaminoheptanedioate. N-Succinyl-LL-2,6-diaminoheptanedioate + 2-Oxoglutarate <=> N-Succinyl-2-L-amino-6-oxoheptanedioate + L-Glutamate (R04475, EC 2.6.1.17). Catalysed by acetylornithine/N-succinyldiaminopimelate aminotransferase: E5E96_01410.
7. N-Succinyl-LL-2,6-diaminoheptanedioate => LL-2,6-Diaminoheptanedioate. N-Succinyl-LL-2,6-diaminoheptanedioate + H2O <=> Succinate + LL-2,6-Diaminoheptanedioate (R02734, EC 3.5.1.18). Catalysed by succinyl-diaminopimelate desuccinylase: dapE (E5E96_14855).
8. LL-2,6-Diaminoheptanedioate <=> meso-2,6-Diaminoheptanedioate (R02735, EC 5.1.1.7). Catalysed by diaminopimelate epimerase: dapF (E5E96_09635).
9. meso-2,6-Diaminoheptanedioate => L-Lysine. meso-2,6-Diaminoheptanedioate <=> L-Lysine + CO2 (R00451, EC 4.1.1.20). Catalysed by diaminopimelate decarboxylase: lysA (E5E96_09630).

## Further reactions
  2-Oxoadipate <=> L-2-Aminoadipate. L-2-Aminoadipate + 2-Oxoglutarate <=> 2-Oxoadipate + L-Glutamate (R01939, EC 2.6.1.39). Catalysed by 2-aminoadipate transaminase: E5E96_02905.
  meso-2,6-Diaminoheptanedioate => UDP-N-acetylmuramoyl-L-alanyl-gamma-D-glutamyl-meso-2,6-diaminopimelate. ATP + UDP-N-acetylmuramoyl-L-alanyl-D-glutamate + meso-2,6-Diaminoheptanedioate <=> ADP + Orthophosphate + UDP-N-acetylmuramoyl-L-alanyl-gamma-D-glutamyl-meso-2,6-diaminopimelate (R02788, EC 6.3.2.13). Catalysed by UDP-N-acetylmuramoyl-L-alanyl-D-glutamate--2,6-diaminopimelate ligase: murE (E5E96_04960).
  UDP-N-acetylmuramoyl-L-alanyl-gamma-D-glutamyl-meso-2,6-diaminopimelate => UDP-N-acetylmuramoyl-L-alanyl-D-glutamyl-6-carboxy-L-lysyl-D-alanyl-D-alanine. ATP + UDP-N-acetylmuramoyl-L-alanyl-gamma-D-glutamyl-meso-2,6-diaminopimelate + D-Alanyl-D-alanine <=> ADP + Orthophosphate + UDP-N-acetylmuramoyl-L-alanyl-D-glutamyl-6-carboxy-L-lysyl-D-alanyl-D-alanine (R04617, EC 6.3.2.10). Catalysed by UDP-N-acetylmuramoyl-tripeptide--D-alanyl-D-alanine ligase: murF (E5E96_04955).
  L-Homoserine <=> L-Aspartate 4-semialdehyde. L-Homoserine + NAD+ <=> L-Aspartate 4-semialdehyde + NADH + H+ (R01773, EC 1.1.1.3). Catalysed by bifunctional aspartokinase / homoserine dehydrogenase 1: thrA; bifunctional aspartokinase / homoserine dehydrogenase 2: E5E96_10225.
  L-Homoserine <=> L-Aspartate 4-semialdehyde. L-Homoserine + NADP+ <=> L-Aspartate 4-semialdehyde + NADPH + H+ (R01775, EC 1.1.1.3). Catalysed by bifunctional aspartokinase / homoserine dehydrogenase 1: thrA; bifunctional aspartokinase / homoserine dehydrogenase 2: E5E96_10225.

## Modules complete in this genome
  Lysine biosynthesis, succinyl-DAP pathway, aspartate => lysine (M00016)
